One subsystem of NT5008 (franciscozorrilla/melanie_screen_GEMs), a genome-scale metabolic model of an organism or community that the file does not name: 10 reactions and 14 genes.
The model file names no subsystems; reactions are grouped by the subsystem or pathway that their identifiers have in BiGG, VMH, KEGG or MetaCyc, so a group may be only a fragment of its pathway.

- Acetate + ATP <=> Acetyl phosphate + ADP in the cytosol. Acetate kinase (EC 2.7.2.15), encoded by NZ_AAXG02000012_1_201.
- Acetyl-CoA + Phosphate <=> Acetyl phosphate + Coenzyme A in the cytosol. Phosphotransacetylase (EC 2.3.1.8), encoded by NZ_AAXG02000004_1_95.
- Acetol + H+ + Nicotinamide adenine dinucleotide phosphate - reduced => (S)-Propane-1,2-diol + Nicotinamide adenine dinucleotide phosphate in the cytosol. Aldose reductase (acetol), encoded by NZ_AAXG02000001_1_68.
- L-Lactate <=> D-Lactate in the cytosol. Lactate racemase (EC 5.1.2.1), encoded by NZ_AAXG02000047_1_67.
- ATP [cytosol] + H2O [cytosol] + Sodium [cytosol] => ADP [cytosol] + H+ [cytosol] + Phosphate [cytosol] + Sodium [extracellular space]. Sodium transport out via ABC system (EC 3.6.3.15, 3.6.3.7), encoded by NZ_AAXG02000006_1_80.
- H+ + Oxaloacetate => CO2 + Pyruvate in the cytosol. Oxaloacetate decarboxylase (EC 4.1.1.3), encoded by NZ_AAXG02000053_1_69.
- Coenzyme A + Pyruvate => Acetyl-CoA + Formate in the cytosol. Pyruvate formate lyase (EC 2.3.1.54), encoded by NZ_AAXG02000006_1_119 or NZ_AAXG02000006_1_120 or NZ_AAXG02000047_1_58 or NZ_AAXG02000047_1_60 or (NZ_AAXG02000047_1_58 and NZ_AAXG02000047_1_60).
- Acetaldehyde + Coenzyme A + Nicotinamide adenine dinucleotide <=> Acetyl-CoA + H+ + Nicotinamide adenine dinucleotide - reduced in the cytosol. Acetaldehyde dehydrogenase (acetylating) (EC 1.2.1.10), encoded by NZ_AAXG02000010_1_213 or NZ_AAXG02000028_1_197 or NZ_AAXG02000042_1_42.
- Acetyl-CoA + 2 H+ + 2 Nicotinamide adenine dinucleotide - reduced => Coenzyme A + Ethanol + 2 Nicotinamide adenine dinucleotide in the cytosol. Acetaldehyde dehydrogenase, encoded by NZ_AAXG02000028_1_197.
- Ethanol + Nicotinamide adenine dinucleotide <=> Acetaldehyde + H+ + Nicotinamide adenine dinucleotide - reduced in the cytosol. Alcohol dehydrogenase (ethanol) (EC 1.1.1.71), encoded by NZ_AAXG02000010_1_203 or NZ_AAXG02000028_1_197.

Genes: NZ_AAXG02000010_1_213, NZ_AAXG02000028_1_197, NZ_AAXG02000042_1_42, NZ_AAXG02000012_1_201, NZ_AAXG02000010_1_203, NZ_AAXG02000001_1_68, NZ_AAXG02000047_1_67, NZ_AAXG02000006_1_80, NZ_AAXG02000053_1_69, NZ_AAXG02000006_1_119, NZ_AAXG02000006_1_120, NZ_AAXG02000047_1_58, NZ_AAXG02000047_1_60, NZ_AAXG02000004_1_95

Subsystem: Pyruvate metabolism